Metabolic pathways - Cupriavidus necator NH9 (part 11 of 11)
KEGG pathway cuh01100
Organism: Cupriavidus necator NH9 (Prokaryotes > Bacteria > Betaproteobacteria > Cupriavidus)
Derived from the reference map by orthology, which does not show that the pathway is active here.

[Further reactions]
4-Trimethylammoniobutanal <=> 4-Trimethylammoniobutanoate. 4-Trimethylammoniobutanal + NAD+ + H2O <=> 4-Trimethylammoniobutanoate + NADH + H+ (R03283, EC 1.2.1.3). Catalysed by aldehyde dehydrogenase (NAD+): BJN34_04215, BJN34_10135, BJN34_16080, BJN34_20190, BJN34_29530, BJN34_31670, BJN34_32995, BJN34_35430, BJN34_35700, BJN34_35750, BJN34_35755, BJN34_36030.
3-Hydroxyphenylacetate <=> 3,4-Dihydroxyphenylacetate. 3-Hydroxyphenylacetate + Oxygen + NADH + H+ <=> 3,4-Dihydroxyphenylacetate + NAD+ + H2O (R03299, EC 1.14.14.9). Catalysed by 4-hydroxyphenylacetate 3-monooxygenase: BJN34_24170.
2-Carboxy-2,5-dihydro-5-oxofuran-2-acetate <=> 3-Carboxy-cis,cis-muconate (R03307, EC 5.5.1.2). Catalysed by 3-carboxy-cis,cis-muconate cycloisomerase: BJN34_26735, BJN34_33850.
3-Carboxy-cis,cis-muconate <=> 3,4-Dihydroxybenzoate. 3,4-Dihydroxybenzoate + Oxygen <=> 3-Carboxy-cis,cis-muconate (R01631, EC 1.13.11.3). Catalysed by protocatechuate 3,4-dioxygenase, alpha subunit: BJN34_33855; protocatechuate 3,4-dioxygenase, beta subunit: BJN34_33860.
(R)-3-(4-Hydroxyphenyl)lactate <=> 3-(4-Hydroxyphenyl)pyruvate. (R)-3-(4-Hydroxyphenyl)lactate + NAD+ <=> 3-(4-Hydroxyphenyl)pyruvate + NADH + H+ (R03337, EC 1.1.1.237). Catalysed by hydroxycarboxylate dehydrogenase B: BJN34_25865.
(R)-3-(4-Hydroxyphenyl)lactate <=> 3-(4-Hydroxyphenyl)pyruvate. (R)-3-(4-Hydroxyphenyl)lactate + NADP+ <=> 3-(4-Hydroxyphenyl)pyruvate + NADPH + H+ (R03339, EC 1.1.1.237). Catalysed by hydroxycarboxylate dehydrogenase B: BJN34_25865.
2-Carboxy-2,5-dihydro-5-oxofuran-2-acetate <=> 2-Oxo-2,3-dihydrofuran-5-acetate. 2-Carboxy-2,5-dihydro-5-oxofuran-2-acetate <=> 2-Oxo-2,3-dihydrofuran-5-acetate + CO2 (R03470, EC 4.1.1.44). Catalysed by 4-carboxymuconolactone decarboxylase: BJN34_03255, BJN34_35355; 3-oxoadipate enol-lactonase / 4-carboxymuconolactone decarboxylase: BJN34_33845.
3'-AMP <=> Adenosine. 3'-AMP + H2O <=> Adenosine + Orthophosphate (R01562, EC 3.1.3.6). Catalysed by 5'/3'-nucleotidase: BJN34_12120.
3'-UMP <=> Uridine. 3'-UMP + H2O <=> Uridine + Orthophosphate (R01877, EC 3.1.3.6). Catalysed by 5'/3'-nucleotidase: BJN34_12120.
Cyanate <=> Carbamate. Cyanate + H+ + HCO3- <=> CO2 + Carbamate (R03546, EC 4.2.1.104). Catalysed by cyanate lyase: BJN34_20290.
Carbamate <=> Carbamoyl phosphate. ATP + Carbamate <=> ADP + Carbamoyl phosphate (R01395, EC 6.3.5.5). Catalysed by carbamoyl-phosphate synthase large subunit: BJN34_13150; carbamoyl-phosphate synthase small subunit: BJN34_13160.
L-Selenocysteine <=> L-Alanine + Hydrogen selenide. L-Selenocysteine + Reduced acceptor <=> Hydrogen selenide + L-Alanine + Acceptor (R03599, EC 4.4.1.16). Catalysed by cysteine desulfurase / selenocysteine lyase: BJN34_28125.
Hydrogen selenide <=> Selenophosphoric acid. ATP + Hydrogen selenide + H2O <=> AMP + Selenophosphoric acid + Orthophosphate (R03595, EC 2.7.9.3). Catalysed by selenide, water dikinase: BJN34_02105, BJN34_09775.
Glutaminyl-tRNA <=> L-Glutamine. ATP + L-Glutamine + tRNA(Gln) <=> AMP + Diphosphate + Glutaminyl-tRNA (R03652, EC 6.1.1.18). Catalysed by glutaminyl-tRNA synthetase: BJN34_14980.
2-Dehydro-3-deoxy-L-fuconate <=> L-Fuconate. L-Fuconate <=> 2-Dehydro-3-deoxy-L-fuconate + H2O (R03688, EC 4.2.1.68). Catalysed by L-fuconate dehydratase: BJN34_27315.
Aminoacetone <=> Methylglyoxal. Aminoacetone + H2O + Oxygen <=> Methylglyoxal + Ammonia + Hydrogen peroxide (R02529, EC 1.4.3.4). Catalysed by monoamine oxidase: BJN34_13275, BJN34_13320.
Phylloquinone <=> Phylloquinol. Phylloquinone + NADH + H+ <=> Phylloquinol + NAD+ (R03816, EC 1.6.5.2). Catalysed by NAD(P)H dehydrogenase (quinone): BJN34_06695, BJN34_10295, BJN34_33145, BJN34_35445.
Glutaminyl-tRNA <=> L-Glutamyl-tRNA(Gln). Glutaminyl-tRNA + L-Glutamate + Orthophosphate + ADP <=> L-Glutamyl-tRNA(Gln) + L-Glutamine + ATP + H2O (R03905, EC 6.3.5.7). Catalysed by aspartyl-tRNA(Asn)/glutamyl-tRNA(Gln) amidotransferase subunit A: BJN34_00460, BJN34_07605, BJN34_09975, BJN34_16425, BJN34_24180, BJN34_24315; aspartyl-tRNA(Asn)/glutamyl-tRNA(Gln) amidotransferase subunit B: gatB (BJN34_00445); aspartyl-tRNA(Asn)/glutamyl-tRNA(Gln) amidotransferase subunit C: BJN34_00465.
3'-CMP <=> Cytidine. 3'-CMP + H2O <=> Cytidine + Orthophosphate (R02370, EC 3.1.3.6). Catalysed by 5'/3'-nucleotidase: BJN34_12120.
Chloranil <=> Tetrachlorohydroquinone. Tetrachlorohydroquinone + NAD+ <=> Chloranil + NADH + H+ (R11585, EC 1.1.1.404). Catalysed by tetrachlorobenzoquinone reductase: BJN34_24895.
2-Hydroxyglutarate <=> 2-Hydroxyglutaryl-CoA. Acetyl-CoA + 2-Hydroxyglutarate <=> Acetate + 2-Hydroxyglutaryl-CoA (R04000, EC 2.8.3.12). Catalysed by glutaconate CoA-transferase, subunit B: BJN34_30705.
3-Hydroxyisovaleryl-CoA <=> 3-Methylcrotonyl-CoA. 3-Hydroxyisovaleryl-CoA <=> 3-Methylcrotonyl-CoA + H2O (R04137, EC 4.2.1.17). Catalysed by enoyl-CoA hydratase: BJN34_17710, BJN34_31105.
2-Aminoethylphosphonate <=> Phosphonoacetaldehyde. 2-Aminoethylphosphonate + Pyruvate <=> Phosphonoacetaldehyde + L-Alanine (R04152, EC 2.6.1.37). Catalysed by 2-aminoethylphosphonate-pyruvate transaminase: BJN34_32310.
Globoside <=> alpha-D-Galactosyl-(1->4)-beta-D-galactosyl-(1->4)-beta-D-glucosyl-(1<->1)-ceramide. alpha-D-Galactosyl-(1->4)-beta-D-galactosyl-(1->4)-beta-D-glucosyl-(1<->1)-ceramide + N-Acetyl-D-galactosamine <=> Globoside + H2O (R04184, EC 3.2.1.52). Catalysed by hexosaminidase: BJN34_07760.
(2S,3S)-3-Hydroxy-2-methylbutanoyl-CoA <=> 2-Methylbut-2-enoyl-CoA. (2S,3S)-3-Hydroxy-2-methylbutanoyl-CoA <=> 2-Methylbut-2-enoyl-CoA + H2O (R04204, EC 4.2.1.17). Catalysed by enoyl-CoA hydratase: BJN34_17710, BJN34_31105.
2-Methylbut-2-enoyl-CoA <=> (S)-2-Methylbutanoyl-CoA. (S)-2-Methylbutanoyl-CoA + Acceptor <=> 2-Methylbut-2-enoyl-CoA + Reduced acceptor (R03172, EC 1.3.8.1, 1.3.8.5, 1.3.8.7). Catalysed by butyryl-CoA dehydrogenase: BJN34_00775; acyl-CoA dehydrogenase: BJN34_05780, BJN34_07445, BJN34_09235, BJN34_12485, BJN34_12520, BJN34_12590, BJN34_13905, BJN34_20145, BJN34_22985, BJN34_23000, BJN34_24045, BJN34_24110, BJN34_24710, BJN34_24785, BJN34_26525, BJN34_26580, BJN34_31185, BJN34_31235, BJN34_31655, BJN34_32465, BJN34_32480; short-chain 2-methylacyl-CoA dehydrogenase: BJN34_36180.
4-Hydroxyphenylethanol <=> 4-Hydroxyphenylacetaldehyde. 4-Hydroxyphenylethanol + NAD+ <=> 4-Hydroxyphenylacetaldehyde + NADH + H+ (R04304, EC 1.1.1.90). Catalysed by aryl-alcohol dehydrogenase: BJN34_31480.
O-1-Alk-1-enyl-2-acyl-sn-glycero-3-phosphoethanolamine <=> 1-Alkenyl-2-acylglycerol. O-1-Alk-1-enyl-2-acyl-sn-glycero-3-phosphoethanolamine + H2O <=> 1-Alkenyl-2-acylglycerol + Ethanolamine phosphate (R07381, EC 3.1.4.3). Catalysed by phospholipase C: BJN34_14670, BJN34_24325, BJN34_27495, BJN34_28685.
O-1-Alk-1-enyl-2-acyl-sn-glycero-3-phosphoethanolamine <=> 2-Acyl-1-(1-alkenyl)-sn-glycero-3-phosphate. O-1-Alk-1-enyl-2-acyl-sn-glycero-3-phosphoethanolamine + H2O <=> 2-Acyl-1-(1-alkenyl)-sn-glycero-3-phosphate + Ethanolamine (R07385, EC 3.1.4.4). Catalysed by phospholipase D1/2: BJN34_25830.
N-Acetyl-D-galactosaminyl-(N-acetylneuraminyl)-D-galactosyl-D-glucosylceramide <=> GM3. N-Acetyl-D-galactosaminyl-(N-acetylneuraminyl)-D-galactosyl-D-glucosylceramide + H2O <=> GM3 + N-Acetyl-D-galactosamine (R04586, EC 3.2.1.52). Catalysed by hexosaminidase: BJN34_07760.
3-(3-Hydroxyphenyl)propanoic acid <=> 3-(2,3-Dihydroxyphenyl)propanoate. 3-(3-Hydroxyphenyl)propanoic acid + Oxygen + NADH + H+ <=> 3-(2,3-Dihydroxyphenyl)propanoate + H2O + NAD+ (R06786, EC 1.14.13.127). Catalysed by 3-(3-hydroxy-phenyl)propionate hydroxylase: BJN34_26025, BJN34_29590.
Phenylpropanoate <=> cis-3-(Carboxy-ethyl)-3,5-cyclo-hexadiene-1,2-diol. Phenylpropanoate + Oxygen + NADH + H+ <=> cis-3-(Carboxy-ethyl)-3,5-cyclo-hexadiene-1,2-diol + NAD+ (R06782, EC 1.14.12.19). Catalysed by 3-phenylpropionate/trans-cinnamate dioxygenase ferredoxin reductase component: BJN34_09625, BJN34_15065, BJN34_18160, BJN34_29235, BJN34_29475; 3-phenylpropionate/trans-cinnamate dioxygenase ferredoxin component: BJN34_28140, BJN34_28530, BJN34_29470.
5-Hydroxyindoleacetaldehyde <=> 5-Hydroxyindoleacetate. 5-Hydroxyindoleacetaldehyde + NAD+ + H2O <=> 5-Hydroxyindoleacetate + H+ + NADH (R04903, EC 1.2.1.3). Catalysed by aldehyde dehydrogenase (NAD+): BJN34_04215, BJN34_10135, BJN34_16080, BJN34_20190, BJN34_29530, BJN34_31670, BJN34_32995, BJN34_35430, BJN34_35700, BJN34_35750, BJN34_35755, BJN34_36030.
5-Hydroxykynurenamine <=> 4,6-Dihydroxyquinoline. 5-Hydroxykynurenamine + H2O + Oxygen <=> 4,6-Dihydroxyquinoline + Ammonia + Hydrogen peroxide + H2O (R04908, EC 1.4.3.4). Catalysed by monoamine oxidase: BJN34_13275, BJN34_13320.
L-Selenocystathionine <=> Selenohomocysteine. L-Selenocystathionine + H2O <=> Selenohomocysteine + Ammonia + Pyruvate (R04941, EC 4.4.1.13). Catalysed by cysteine-S-conjugate beta-lyase: BJN34_07345, BJN34_22260, BJN34_22270.
Selenohomocysteine <=> L-Selenomethionine. Selenohomocysteine + 5-Methyltetrahydropteroyltri-L-glutamate <=> L-Selenomethionine + Tetrahydropteroyltri-L-glutamate (R09365, EC 2.1.1.13, 2.1.1.14). Catalysed by 5-methyltetrahydrofolate--homocysteine methyltransferase: BJN34_00665, BJN34_00670; 5-methyltetrahydropteroyltriglutamate--homocysteine methyltransferase: BJN34_29730.
L-Selenomethionine <=> Selenomethionyl-tRNA(Met). ATP + L-Selenomethionine + tRNA(Met) <=> AMP + Diphosphate + Selenomethionyl-tRNA(Met) (R04773, EC 6.1.1.10). Catalysed by methionyl-tRNA synthetase: BJN34_15755.
GA2 <=> Lactosylceramide. GA2 + H2O <=> Lactosylceramide + N-Acetyl-D-galactosamine (R03492, EC 3.2.1.52). Catalysed by hexosaminidase: BJN34_07760.
Guanosine 3'-phosphate <=> Guanosine. Guanosine 3'-phosphate + H2O <=> Guanosine + Orthophosphate (R02148, EC 3.1.3.6). Catalysed by 5'/3'-nucleotidase: BJN34_12120.
Ethanol <=> Acetaldehyde. Ethanol + 2 Ferricytochrome c <=> 2 Ferrocytochrome c + Acetaldehyde + 2 H+ (R05198, EC 1.1.2.8). Catalysed by alcohol dehydrogenase (cytochrome c): BJN34_25285.
trans-3-Chloroacrylic acid <=> trans-3-Chloroallyl aldehyde. trans-3-Chloroallyl aldehyde + H2O <=> trans-3-Chloroacrylic acid + 2 H+ (R05237, EC 1.2.1.3). Catalysed by aldehyde dehydrogenase (NAD+): BJN34_04215, BJN34_10135, BJN34_16080, BJN34_20190, BJN34_29530, BJN34_31670, BJN34_32995, BJN34_35430, BJN34_35700, BJN34_35750, BJN34_35755, BJN34_36030.
trans-3-Chloroallyl aldehyde <=> trans-3-Chloro-2-propene-1-ol. trans-3-Chloro-2-propene-1-ol + NAD+ <=> trans-3-Chloroallyl aldehyde + NADH + H+ (R05233, EC 1.1.1.1). Catalysed by S-(hydroxymethyl)glutathione dehydrogenase / alcohol dehydrogenase: BJN34_27650, BJN34_33010, BJN34_34640; alcohol dehydrogenase, propanol-preferring: BJN34_08860.
cis-3-Chloroacrylic acid <=> cis-3-Chloroallyl aldehyde. cis-3-Chloroallyl aldehyde + H2O <=> cis-3-Chloroacrylic acid + 2 H+ (R05238, EC 1.2.1.3). Catalysed by aldehyde dehydrogenase (NAD+): BJN34_04215, BJN34_10135, BJN34_16080, BJN34_20190, BJN34_29530, BJN34_31670, BJN34_32995, BJN34_35430, BJN34_35700, BJN34_35750, BJN34_35755, BJN34_36030.
cis-3-Chloroallyl aldehyde <=> cis-3-Chloro-2-propene-1-ol. cis-3-Chloro-2-propene-1-ol + NAD+ <=> cis-3-Chloroallyl aldehyde + NADH + H+ (R05234, EC 1.1.1.1). Catalysed by S-(hydroxymethyl)glutathione dehydrogenase / alcohol dehydrogenase: BJN34_27650, BJN34_33010, BJN34_34640; alcohol dehydrogenase, propanol-preferring: BJN34_08860.
Chloroacetic acid <=> Chloroacetaldehyde. Chloroacetaldehyde + NAD+ + H2O <=> Chloroacetic acid + NADH + H+ (R05286, EC 1.2.1.3). Catalysed by aldehyde dehydrogenase (NAD+): BJN34_04215, BJN34_10135, BJN34_16080, BJN34_20190, BJN34_29530, BJN34_31670, BJN34_32995, BJN34_35430, BJN34_35700, BJN34_35750, BJN34_35755, BJN34_36030.
Chloroacetaldehyde <=> 2-Chloroethanol. 2-Chloroethanol + 2 Ferricytochrome c <=> Chloroacetaldehyde + 2 Ferrocytochrome c + 2 H+ (R05285, EC 1.1.2.8). Catalysed by alcohol dehydrogenase (cytochrome c): BJN34_25285.
Chloroacetic acid <=> Glycolate. Chloroacetic acid + H2O <=> Glycolate + Hydrochloric acid (R05287, EC 3.8.1.2, 3.8.1.3). Catalysed by 2-haloacid dehalogenase: BJN34_11290; haloacetate dehalogenase: BJN34_00905.
Adipyl-CoA <=> 5-Carboxy-2-pentenoyl-CoA. Adipyl-CoA + FAD <=> 5-Carboxy-2-pentenoyl-CoA + FADH2 (R06943, EC 1.3.99.-). Catalysed by acyl-CoA dehydrogenase: BJN34_24075, BJN34_35075.
2-Chloromaleylacetate <=> 2-Maleylacetate. 2-Chloromaleylacetate + NADH <=> 2-Maleylacetate + NAD+ + Cl- (R05355, EC 1.3.1.32). Catalysed by maleylacetate reductase: BJN34_26020, BJN34_28985, BJN34_30315, cbnD.
Fluorene <=> Fluoren-9-ol. Fluorene + Oxygen + NADH + H+ <=> Fluoren-9-ol + NAD+ + H2O (R05422, EC 1.14.12.12, 1.14.12.-). Catalysed by naphthalene 1,2-dioxygenase ferredoxin component: BJN34_29230.
3,6-Dichlorocatechol <=> 2,5-Dichloro-cis,cis-muconate. 3,6-Dichlorocatechol + Oxygen <=> 2,5-Dichloro-cis,cis-muconate (R05409, EC 1.13.11.-). Catalysed by chlorocatechol 1,2-dioxygenase: cbnA.
2,5-Dichloro-cis,cis-muconate <=> trans-2-Chloro-4-carboxymethylenebut-2-en-1,4-olide. trans-2-Chloro-4-carboxymethylenebut-2-en-1,4-olide + Hydrochloric acid <=> 2,5-Dichloro-cis,cis-muconate (R05392, EC 5.5.1.7). Catalysed by chloromuconate cycloisomerase: cbnB.
cis-2-Chloro-4-carboxymethylenebut-2-en-1,4-olide <=> 2-Chloromaleylacetate. cis-2-Chloro-4-carboxymethylenebut-2-en-1,4-olide + H2O <=> 2-Chloromaleylacetate (R05511, EC 3.1.1.45). Catalysed by carboxymethylenebutenolidase: BJN34_14755, cbnC.
L-Allothreonine <=> Glycine. L-Allothreonine <=> Glycine + Acetaldehyde (R06171, EC 4.1.2.48). Catalysed by threonine aldolase: BJN34_14870.
(R,R)-Tartaric acid <=> 2-Hydroxy-3-oxosuccinate. (R,R)-Tartaric acid + NAD+ <=> 2-Hydroxy-3-oxosuccinate + NADH + H+ (R06180, EC 1.1.1.93). Catalysed by tartrate dehydrogenase/decarboxylase / D-malate dehydrogenase: BJN34_02925, BJN34_10925.
Anthracene <=> Anthracene-cis-1,2-dihydrodiol. Anthracene + Oxygen + NADH + H+ <=> Anthracene-cis-1,2-dihydrodiol + NAD+ (R07704, EC 1.14.12.12). Catalysed by naphthalene 1,2-dioxygenase ferredoxin component: BJN34_29230.
2-Fluorobenzoate <=> 2-Fluorocyclohexadiene-cis,cis-1,2-diol-1-carboxylate. 2-Fluorobenzoate + NADH + H+ + Oxygen <=> 2-Fluorocyclohexadiene-cis,cis-1,2-diol-1-carboxylate + NAD+ (R08100, EC 1.14.12.10). Catalysed by benzoate/toluate 1,2-dioxygenase subunit alpha: benA; benzoate/toluate 1,2-dioxygenase subunit beta: benB; benzoate/toluate 1,2-dioxygenase reductase component: benC.
3-Fluorobenzoate <=> 5-Fluorocyclohexadiene-cis,cis-1,2-diol-1-carboxylate. 3-Fluorobenzoate + NADH + H+ + Oxygen <=> 5-Fluorocyclohexadiene-cis,cis-1,2-diol-1-carboxylate + NAD+ (R08109, EC 1.14.12.10). Catalysed by benzoate/toluate 1,2-dioxygenase subunit alpha: benA; benzoate/toluate 1,2-dioxygenase subunit beta: benB; benzoate/toluate 1,2-dioxygenase reductase component: benC.
5-Fluorocyclohexadiene-cis,cis-1,2-diol-1-carboxylate <=> 4-Fluorocatechol. 5-Fluorocyclohexadiene-cis,cis-1,2-diol-1-carboxylate + NAD+ <=> 4-Fluorocatechol + NADH + CO2 + H+ (R08112, EC 1.3.1.25). Catalysed by dihydroxycyclohexadiene carboxylate dehydrogenase: benD.
4-Fluorocatechol <=> 3-Fluoro-cis,cis-muconate. 4-Fluorocatechol + Oxygen <=> 3-Fluoro-cis,cis-muconate (R08115, EC 1.13.11.1). Catalysed by catechol 1,2-dioxygenase: BJN34_08555, BJN34_18150, BJN34_26685.
3-Fluoro-cis,cis-muconate <=> 4-Fluoromuconolactone (R08116, EC 5.5.1.1). Catalysed by muconate cycloisomerase: BJN34_24340.
4-Fluoromuconolactone <=> 2-Maleylacetate. 4-Fluoromuconolactone + H2O <=> 2-Maleylacetate + Hydrofluoric acid (R08121, EC 3.1.1.45). Catalysed by carboxymethylenebutenolidase: BJN34_14755, cbnC.
4-Fluorobenzoate <=> 4-Fluorocyclohexadiene-cis,cis-1,2-diol-1-carboxylate. 4-Fluorobenzoate + NADH + H+ + Oxygen <=> 4-Fluorocyclohexadiene-cis,cis-1,2-diol-1-carboxylate + NAD+ (R08110, EC 1.14.12.10). Catalysed by benzoate/toluate 1,2-dioxygenase subunit alpha: benA; benzoate/toluate 1,2-dioxygenase subunit beta: benB; benzoate/toluate 1,2-dioxygenase reductase component: benC.
4-Fluorocyclohexadiene-cis,cis-1,2-diol-1-carboxylate <=> 4-Fluorocatechol. 4-Fluorocyclohexadiene-cis,cis-1,2-diol-1-carboxylate + NAD+ <=> 4-Fluorocatechol + NADH + CO2 + H+ (R08113, EC 1.3.1.25). Catalysed by dihydroxycyclohexadiene carboxylate dehydrogenase: benD.
Linamarin <=> Acetone cyanohydrin. Linamarin + H2O <=> Acetone cyanohydrin + beta-D-Glucose (R10040, EC 3.2.1.21). Catalysed by beta-glucosidase: BJN34_30765.
Biotin sulfoxide <=> Biotin. Biotin sulfoxide + NADPH + H+ <=> Biotin + NADP+ + H2O (R10127, EC 1.-.-.-). Catalysed by biotin/methionine sulfoxide reductase: BJN34_22235.
Furfural <=> 2-Furoate. Furfural + H2O + Oxygen <=> 2-Furoate + Hydrogen peroxide (R10212). Catalysed by 5-(hydroxymethyl)furfural/furfural oxidase: BJN34_06490, BJN34_36300.
2-Furoate <=> 2-Furoyl-CoA. ATP + 2-Furoate + CoA <=> AMP + Diphosphate + 2-Furoyl-CoA (R02986, EC 6.2.1.31). Catalysed by 2-furoate---CoA ligase: BJN34_36270.
2-Furoyl-CoA <=> S-(5-Hydroxy-2-furoyl)-CoA. 2-Furoyl-CoA + Acceptor + H2O <=> S-(5-Hydroxy-2-furoyl)-CoA + Reduced acceptor (R02987, EC 1.3.99.8). Catalysed by 2-furoyl-CoA dehydrogenase large subunit: BJN34_36285; 2-furoyl-CoA dehydrogenase FAD binding subunit: BJN34_36280; 2-furoyl-CoA dehydrogenase 2Fe-2S iron sulfur subunit: BJN34_36275.
2-Oxoglutaryl-CoA <=> 2-Oxoglutarate. 2-Oxoglutaryl-CoA + H2O <=> 2-Oxoglutarate + CoA (R10210). Catalysed by 2-oxoglutaroyl-CoA hydrolase: BJN34_36265.
2-Dehydro-3-deoxy-L-fuconate <=> 2,4-Diketo-3-deoxy-L-fuconate. 2-Dehydro-3-deoxy-L-fuconate + NAD+ <=> 2,4-Diketo-3-deoxy-L-fuconate + NADH + H+ (R10690, EC 1.1.1.434). Catalysed by 2-dehydro-3-deoxy-L-fuconate 4-dehydrogenase: BJN34_27305.
(S)-2-Aminobutanoate <=> 2-Oxobutanoate. (S)-2-Aminobutanoate + 2-Oxoglutarate <=> 2-Oxobutanoate + L-Glutamate (R10991, EC 2.6.1.42). Catalysed by branched-chain amino acid aminotransferase: BJN34_03390, BJN34_25380.
(S)-2-Aminobutanoate <=> gamma-L-Glutamyl-L-2-aminobutyrate. ATP + L-Glutamate + (S)-2-Aminobutanoate <=> ADP + Orthophosphate + gamma-L-Glutamyl-L-2-aminobutyrate (R10993, EC 6.3.2.2). Catalysed by glutamate---cysteine ligase: BJN34_02070.
gamma-L-Glutamyl-L-2-aminobutyrate <=> Ophthalmate. ATP + gamma-L-Glutamyl-L-2-aminobutyrate + Glycine <=> ADP + Orthophosphate + Ophthalmate (R10994, EC 6.3.2.3). Catalysed by glutathione synthase: BJN34_02075.
Oxamate <=> Oxalate. Oxamate + H2O <=> Oxalate + Ammonia (R11617, EC 3.5.1.126). Catalysed by oxamate amidohydrolase: BJN34_04400.
H. pylori KDO2-lipid IVA <=> Stearoyl-KDO2-lipid IVA. Octadecanoyl-[acyl-carrier protein] + H. pylori KDO2-lipid IVA <=> Stearoyl-KDO2-lipid IVA + Acyl-carrier protein (R12193, EC 2.3.1.-). Catalysed by Kdo2-lipid IVA lauroyltransferase/acyltransferase: BJN34_01050, BJN34_01055, BJN34_25760.
Acyl-[acyl-carrier protein] <=> Acyl phosphate. Acyl-[acyl-carrier protein] + Orthophosphate <=> Acyl phosphate + Acyl-carrier protein (R12240, EC 2.3.1.274). Catalysed by phosphate acyltransferase: BJN34_13780.
Daidzin <=> Daidzein. Daidzin + H2O <=> Daidzein + beta-D-Glucose (R13051, EC 3.2.1.21). Catalysed by beta-glucosidase: BJN34_30765.
beta-L-Fucopyranose <=> L-Fucono-1,5-lactone. beta-L-Fucopyranose + NADP+ <=> L-Fucono-1,5-lactone + NADPH + H+ (R13105, EC 1.1.1.435). Catalysed by L-fucose dehydrogenase: BJN34_27325.
Acyl-[acyl-carrier protein] + Malonyl-[acyl-carrier protein] <=> 3-Oxoacyl-[acyl-carrier protein] + CO2 + Acyl-carrier protein (R02768, EC 2.3.1.179, 2.3.1.41). Catalysed by 3-oxoacyl-[acyl-carrier-protein] synthase I: BJN34_29995; 3-oxoacyl-[acyl-carrier-protein] synthase II: BJN34_13755.

[Other genes on the map]
BJN34_11820: cytochrome-c oxidase, cbb3-type subunit I [K00404; EC 7.1.1.9]
BJN34_11815: cytochrome-c oxidase, cbb3-type subunit II [K00405]
BJN34_11805: cytochrome-c oxidase, cbb3-type subunit III [K00406]
BJN34_11810: cytochrome oxidase [K00407]
BJN34_18210: ubiquinol-cytochrome c reductase iron-sulfur subunit [K00411; EC 7.1.1.8]
BJN34_18205: cytochrome b [K00412]
BJN34_18200: cytochrome c1 [K00413]
BJN34_16235: acyl-CoA desaturase [K00507; EC 1.14.19.1]
BJN34_19440: F0F1 ATP synthase subunit A [K02108]
BJN34_19430: F0F1 ATP synthase subunit B [K02109]
BJN34_19435: F0F1 ATP synthase subunit C [K02110]
BJN34_19420: F0F1 ATP synthase subunit alpha [K02111; EC 7.1.2.2, 7.2.2.1]
BJN34_19410: F0F1 ATP synthase subunit beta [K02112; EC 7.1.2.2, 7.2.2.1]
BJN34_19425: F0F1 ATP synthase subunit delta [K02113]
BJN34_19405: F0F1 ATP synthase subunit epsilon [K02114]
BJN34_19415: F0F1 ATP synthase subunit gamma [K02115]
BJN34_02185: cytochrome c oxidase assembly protein [K02258]
BJN34_02180: cytochrome c oxidase subunit I [K02274; EC 7.1.1.9]
BJN34_32670: cytochrome c oxidase subunit I [K02274; EC 7.1.1.9]
BJN34_02175: cytochrome c oxidase subunit II [K02275; EC 7.1.1.9]
BJN34_03960: hypothetical protein [K02275; EC 7.1.1.9]
BJN34_32675: cytochrome B [K02275; EC 7.1.1.9]
BJN34_02195: cytochrome c oxidase subunit 3 [K02276; EC 7.1.1.9]
BJN34_32660: bb3-type cytochrome oxidase subunit IV [K02276; EC 7.1.1.9]
BJN34_32665: bb3-type cytochrome oxidase subunit III [K02276; EC 7.1.1.9]
BJN34_32655: cytochrome C oxidase subunit IV [K02277; EC 7.1.1.9]
BJN34_05690: cytochrome o ubiquinol oxidase subunit III [K02299]
BJN34_08360: cytochrome o ubiquinol oxidase subunit III [K02299]
BJN34_34830: cytochrome o ubiquinol oxidase subunit III [K02299]
BJN34_05695: cytochrome o ubiquinol oxidase subunit IV [K02300]
BJN34_08355: cytochrome o ubiquinol oxidase subunit IV [K02300]
BJN34_34825: cytochrome o ubiquinol oxidase subunit IV [K02300]
BJN34_15480: lipopolysaccharide heptosyltransferase I [K02841; EC 2.4.99.23]
BJN34_03380: lipopolysaccharide heptosyltransferase II [K02843; EC 2.4.99.24]
BJN34_17570: cell division protein [K03587; EC 3.4.16.4]
BJN34_16850: monofunctional biosynthetic peptidoglycan transglycosylase [K03814; EC 2.4.99.28]
BJN34_28840: oxidoreductase [K03863]
BJN34_31470: oxidoreductase [K03863]
BJN34_36090: oxidoreductase [K03863]
BJN34_14760: FAD-dependent oxidoreductase [K03885; EC 1.6.5.9]
BJN34_08750: penicillin-binding protein [K05366; EC 2.4.99.28, 3.4.16.4]
BJN34_18430: penicillin-binding protein [K05366; EC 2.4.99.28, 3.4.16.4]
BJN34_32385: penicillin-binding protein [K05366; EC 2.4.99.28, 3.4.16.4]
BJN34_33280: penicillin-binding protein [K05366; EC 2.4.99.28, 3.4.16.4]
BJN34_19605: penicillin-binding protein 1C [K05367; EC 2.4.99.28]
BJN34_00485: penicillin-binding protein 2 [K05515; EC 3.4.16.4]
BJN34_01800: peptidase [K07258; EC 3.4.16.4]
BJN34_03465: D-alanyl-D-alanine carboxypeptidase/D-alanyl-D-alanine-endopeptidase [K07259; EC 3.4.16.4, 3.4.21.-]
BJN34_19065: cytochrome C [K08738]
BJN34_25290: cytochrome C [K08738]
BJN34_33940: cytochrome c family protein [K08738]
BJN34_27330: L-fucose mutarotase [K29028; EC 5.1.3.29]
BJN34_35785: hydrolase [K29029; EC 5.3.2.2]
BJN34_08415: alpha-hydroxy-acid oxidizing enzyme [K29125; EC 1.1.5.15]

[Modules complete in this genome]
Valine/isoleucine biosynthesis, pyruvate => valine / 2-oxobutanoate => isoleucine (M00019)
Serine biosynthesis, glycerate-3P => serine (M00020)
Cysteine biosynthesis, serine => cysteine (M00021)
Shikimate pathway, phosphoenolpyruvate + erythrose-4P => chorismate (M00022)
Tryptophan biosynthesis, chorismate => tryptophan (M00023)
Phenylalanine biosynthesis, chorismate => phenylpyruvate => phenylalanine (M00024)
Tyrosine biosynthesis, chorismate => HPP => tyrosine (M00025)
GABA (gamma-Aminobutyrate) shunt (M00027)
Tetrahydrofolate biosynthesis, GTP => THF (M00126)
Histidine biosynthesis, PRPP => histidine (M00026)
Ornithine biosynthesis, glutamate => ornithine (M00028)
De novo purine biosynthesis, PRPP + glutamine => IMP (M00048)
Adenine ribonucleotide biosynthesis, IMP => ADP,ATP (M00049)
Guanine ribonucleotide biosynthesis, IMP => GDP,GTP (M00050)
Pyrimidine ribonucleotide biosynthesis, UMP => UDP/UTP,CDP/CTP (M00052)
Cytochrome c oxidase, cbb3-type (M00156)
Deoxyribonucleotide biosynthesis, ADP/GDP/CDP/UDP => dATP/dGTP/dCTP/dUTP (M00053)
Leucine degradation, leucine => acetoacetate + acetyl-CoA (M00036)
beta-Oxidation, acyl-CoA synthesis (M00086)
ADP-LDmanHep biosynthesis, sedoheptulose-7P => ADP-LDmanHep (M00064)
Tyrosine degradation, tyrosine => homogentisate (M00044)
Histidine degradation, histidine => N-formiminoglutamate => glutamate (M00045)
NADH:quinone oxidoreductase, prokaryotes (M00144)
Succinate dehydrogenase, prokaryotes (M00149)
Citrate cycle, first carbon oxidation, oxaloacetate => 2-oxoglutarate (M00010)
Citrate cycle, second carbon oxidation, 2-oxoglutarate => oxaloacetate (M00011)
Glyoxylate cycle (M00012)
Glycolysis, core module involving three-carbon compounds (M00002)
Gluconeogenesis, oxaloacetate => fructose-6P (M00003)
PRPP biosynthesis, ribose-5P => PRPP (M00005)
NAD biosynthesis, aspartate => quinolinate => NAD (M00115)
Glutathione biosynthesis, glutamate => glutathione (M00118)
Pantothenate biosynthesis, valine/L-aspartate => pantothenate (M00119)
Pentose phosphate pathway, non-oxidative phase, fructose-6P => ribose-5P (M00007)
Entner-Doudoroff pathway, glucose-6P => glyceraldehyde-3P + pyruvate (M00008)
Citrate cycle (TCA cycle, Krebs cycle) (M00009)
Proline biosynthesis, glutamate => proline (M00015)
Lysine biosynthesis, succinyl-DAP pathway, aspartate => lysine (M00016)
Threonine biosynthesis, aspartate => homoserine => threonine (M00018)
Coenzyme A biosynthesis, pantothenate => CoA (M00120)
Heme biosynthesis, plants and bacteria, glutamate => heme (M00121)
Cobalamin biosynthesis, cobyrinate a,c-diamide => cobalamin (M00122)
Biotin biosynthesis, pimeloyl-ACP/CoA => biotin (M00123)
Cytochrome bc1 complex respiratory unit (M00151)
Cytochrome c oxidase, prokaryotes (M00155)
UDP-Glc biosynthesis, Glc => UDP-Glc (M00549)
Betaine biosynthesis, choline => betaine (M00555)
Glycine cleavage system (M00621)
Cytochrome o ubiquinol oxidase (M00417)
Dissimilatory nitrate reduction, nitrate => ammonia (M00530)
Benzoate degradation, benzoate => catechol / methylbenzoate => methylcatechol (M00551)
Sulfur oxidation, SOX system, thiosulfate => sulfate (M00595)
Nicotinate degradation, nicotinate => fumarate (M00622)
Catechol ortho-cleavage, catechol => 3-oxoadipate (M00568)
Isoleucine biosynthesis, threonine => 2-oxobutanoate => isoleucine (M00570)
F-type ATPase, prokaryotes and chloroplasts (M00157)
Phosphate acetyltransferase-acetate kinase pathway, acetyl-CoA => acetate (M00579)
Leucine biosynthesis, 2-oxoisovalerate => 2-oxoisocaproate (M00432)
Fatty acid biosynthesis, initiation (M00082)
Fatty acid biosynthesis, elongation (M00083)
CAM (Crassulacean acid metabolism), dark (M00168)
Pyruvate oxidation, pyruvate => acetyl-CoA (M00307)
beta-Oxidation (M00087)
Phosphatidylethanolamine (PE) biosynthesis, PA => PS => PE (M00093)
Reductive pentose phosphate cycle (Calvin cycle) (M00165)
Arginine biosynthesis, ornithine => arginine (M00844)
dTDP-L-Rha biosynthesis, Glc-1P => dTDP-L-Rha (M00793)
Lipoic acid biosynthesis, plants and bacteria, octanoyl-ACP => dihydrolipoyl-E2/H (M00881)
Molybdenum cofactor biosynthesis, GTP => molybdenum cofactor (M00880)
Pyrimidine deoxyribonucleotide biosynthesis, UDP => dTTP (M00938)
Proline degradation, proline => glutamate (M00970)
Guanine ribonucleotide degradation, GMP => Urate (M00959)
UDP-GlcNAc biosynthesis, prokaryotes, Fru-6P => UDP-GlcNAc (M00909)
Adenine ribonucleotide degradation, AMP => Urate (M00958)
UDP-MurNAc biosynthesis, Fru-6P => UDP-MurNAc (M00995)
GDP-L-Fuc biosynthesis, GDP-Man => GDP-L-Fuc (M01016)
PreQ1 biosynthesis, GTP => 7-Aminomethyl-7-deazaguanine (M00988)
Ornithine-ammonia cycle (M00978)
UDP-MurNAc biosynthesis, anhMurNAc => UDP-MurNAc (M00996)
Sulfide oxidation, sulfide => sulfur (M00985)
Methylcitrate cycle (M00982)
GDP-Man biosynthesis, Fru-6P => GDP-Man (M01000)

[Related pathways]
Glycolysis / Gluconeogenesis; Citrate cycle (TCA cycle); Pentose phosphate pathway; Pentose and glucuronate interconversions; Fructose and mannose metabolism; Galactose metabolism; Ascorbate and aldarate metabolism; Fatty acid biosynthesis; Fatty acid degradation; Mycolic acid biosynthesis; Steroid biosynthesis; Secondary bile acid biosynthesis; Ubiquinone and other terpenoid-quinone biosynthesis; Oxidative phosphorylation; Arginine biosynthesis; Purine metabolism; Pyrimidine metabolism; Alanine, aspartate and glutamate metabolism; Glycine, serine and threonine metabolism; Monobactam biosynthesis; Cysteine and methionine metabolism; Valine, leucine and isoleucine degradation; Valine, leucine and isoleucine biosynthesis; Lysine biosynthesis; Lysine degradation; Arginine and proline metabolism; Carbapenem biosynthesis; Histidine metabolism; Tyrosine metabolism; Phenylalanine metabolism; Chlorocyclohexane and chlorobenzene degradation; Benzoate degradation; Fluorobenzoate degradation; Furfural degradation; Tryptophan metabolism; Phenylalanine, tyrosine and tryptophan biosynthesis; Novobiocin biosynthesis; Phenazine biosynthesis; beta-Alanine metabolism; Taurine and hypotaurine metabolism; Phosphonate and phosphinate metabolism; Selenocompound metabolism; Cyanoamino acid metabolism; D-Amino acid metabolism; Glutathione metabolism; Starch and sucrose metabolism; Other glycan degradation; Amino sugar and nucleotide sugar metabolism; Streptomycin biosynthesis; Polyketide sugar unit biosynthesis; Acarbose and validamycin biosynthesis; Lipopolysaccharide biosynthesis; O-Antigen nucleotide sugar biosynthesis; Exopolysaccharide biosynthesis; Peptidoglycan biosynthesis; Teichoic acid biosynthesis; Glycerolipid metabolism; Inositol phosphate metabolism; Glycerophospholipid metabolism; Ether lipid metabolism; Arabinogalactan biosynthesis - Mycobacterium; alpha-Linolenic acid metabolism; Sphingolipid metabolism; Pyruvate metabolism; Dioxin degradation; Xylene degradation; Toluene degradation; Polycyclic aromatic hydrocarbon degradation; Chloroalkane and chloroalkene degradation; Naphthalene degradation; Aminobenzoate degradation; Glyoxylate and dicarboxylate metabolism; Nitrotoluene degradation; Propanoate metabolism; Ethylbenzene degradation; Styrene degradation; Butanoate metabolism; C5-Branched dibasic acid metabolism; One carbon pool by folate; Methane metabolism; Carbon fixation by Calvin cycle; Other carbon fixation pathways; Thiamine metabolism; Riboflavin metabolism; Vitamin B6 metabolism; Nicotinate and nicotinamide metabolism; Pantothenate and CoA biosynthesis; Biotin metabolism; Lipoic acid metabolism; Folate biosynthesis; Atrazine degradation; Porphyrin metabolism; Terpenoid backbone biosynthesis; Carotenoid biosynthesis; Pinene, camphor and geraniol degradation; Sesquiterpenoid and triterpenoid biosynthesis; Nitrogen metabolism; Sulfur metabolism; Caprolactam degradation; Degradation of flavonoids; Steroid degradation; Biosynthesis of various other secondary metabolites; Biosynthesis of various antibiotics; Biosynthesis of various plant secondary metabolites; Biosynthesis of unsaturated fatty acids
